Ubiquinone and other terpenoid-quinone biosynthesis in Escherichia coli KTE120
Subsystem of AGORA2 Escherichia coli KTE120, a genome-scale metabolic model of Escherichia coli KTE120, version 2.01. It holds 27 reactions and 17 genes.

reaction | equation | compartment | EC | gene rule | PMID
oxidoreductase | 2-Octaprenyl-3-methyl-6-methoxy-1,4-benzoquinone + NADPH + O2 => H2O + NADP+ + 2-Octaprenyl-3-methyl-5-hydroxy-6-methoxy-1,4-benzoquinone | cytosol | 1.14.13.- | 1169379.3.794_16.peg | -
3-demethylubiquinone-9 3-o-methyltransferase | S-Adenosyl-L-methionine + 2-Octaprenyl-3-methyl-5-hydroxy-6-methoxy-1,4-benzoquinone <=> S-Adenosyl-L-homocysteine + Ubiquinone-8 | cytosol | 2.1.1.64 | 1169379.3.2572_11.peg or 1169379.3.2572_11.peg or 1169379.3.4834_11.peg or 1169379.3.4834_11.peg | -
S-adenosylmethione,2-demthylmenaquinone methyltransferase (menaquinone 7) | S-Adenosyl-L-homocysteine + Menaquinol 7 + NADP+ => 2-Demethylmenaquinone 7 + S-Adenosyl-L-methionine + NADPH | cytosol | - | - | -
1,4-dihydroxy-2-naphthoate polyprenyltransferase | 2-Demethylmenaquinone 7 + CO2 + NADH + Diphosphate => 1,4-Dihydroxy-2-naphthoate + all-trans-Heptaprenyl diphosphate + NAD+ | cytosol | 2.5.1.74 | - | -
1,4-dihydroxy-2-naphthoate octaprenyltransferase | 1,4-Dihydroxy-2-naphthoate + all-trans-Octaprenyl diphosphate => 2-Demethylmenaquinone 8 + CO2 + H+ + Diphosphate | cytosol | - | 1169379.3.4418.peg | -
S-adenosylmethione:2-demthylmenaquinone methyltransferase (menaquinone 8) | 2-Demethylmenaquinone 8 + S-Adenosyl-L-methionine <=> S-Adenosyl-L-homocysteine + H+ + Menaquinone 8 | cytosol | - | 1169379.3.4318.peg | -
1,4-dihydroxy-2-naphthoate octaprenyltransferase | 1,4-Dihydroxy-2-naphthoate + H+ + all-trans-Octaprenyl diphosphate => 2-Demethylmenaquinol 8 + CO2 + Diphosphate | cytosol | 2.5.1.74 | - | -
S-adenosylmethione:2-demthylmenaquinole methyltransferase (menaquinone 8) | 2-Demethylmenaquinol 8 + S-Adenosyl-L-methionine => S-Adenosyl-L-homocysteine + H+ + Menaquinol 8 | cytosol | 2.1.1.163 | - | -
3-Dimethylubiquinonol 3-methyltransferase | 2-Octaprenyl-3-methyl-5-hydroxy-6-methoxy-1,4-benzoquinol + S-Adenosyl-L-methionine => S-Adenosyl-L-homocysteine + H+ + Ubiquinol-8 | cytosol | 2.1.1.64 | - | -
2-octaprenyl-6-hydroxyphenol methylase | 2-Octaprenyl-6-hydroxyphenol + S-Adenosyl-L-methionine => 2-Octaprenyl-6-methoxyphenol + S-Adenosyl-L-homocysteine + H+ | cytosol | 2.1.1.222, 2.1.1.64 | 1169379.3.2572_11.peg or 1169379.3.2572_11.peg or 1169379.3.4834_11.peg or 1169379.3.4834_11.peg | -
2-octaprenyl-6-methoxyphenol hydroxylase | 2-Octaprenyl-6-methoxyphenol + O2 => 2-Octaprenyl-6-methoxy-1,4-benzoquinone + H2O | cytosol | 1.14.13.- | 1169379.3.3289.peg | -
2-octaprenyl-6-methoxyphenol hydroxylase (anaerobic) | 2-Octaprenyl-6-methoxyphenol + 2 ATP + 3 H2O + NAD+ => 2-Octaprenyl-6-methoxy-1,4-benzoquinol + 2 ADP + 3 H+ + NADH + 2 phosphate | cytosol | 1.14.13.- | - | -
2-Octaprenyl-6-methoxy-benzoquinol methylase | 2-Octaprenyl-6-methoxy-1,4-benzoquinol + S-Adenosyl-L-methionine => 2-Octaprenyl-3-methyl-6-methoxy- 1,4-benzoquinol + S-Adenosyl-L-homocysteine + H+ | cytosol | 2.1.1.201 | - | -
2-Octaprenyl-3-methyl-6-methoxy-1,4-benzoquinol hydroxylase (anaerobic) | 2-Octaprenyl-3-methyl-6-methoxy- 1,4-benzoquinol + 2 ATP + 3 H2O + NAD+ => 2-Octaprenyl-3-methyl-5-hydroxy-6-methoxy-1,4-benzoquinol + 2 ADP + 3 H+ + NADH + 2 phosphate | cytosol | 1.14.13.- | - | -
Chorismate pyruvate lyase | chorismate => 4-hydroxybenzoate + Pyruvate | cytosol | 4.1.3.40 | 1169379.3.4527_1.peg | -
Hydroxybenzoate octaprenyltransferase | 4-hydroxybenzoate + all-trans-Octaprenyl diphosphate => 3-Octaprenyl-4-hydroxybenzoate + Diphosphate | cytosol | 2.5.1.39 | 1169379.3.4528_4.peg | -
Octaprenyl-hydroxybenzoate decarboxylase | 3-Octaprenyl-4-hydroxybenzoate + H+ => 2-Octaprenylphenol + CO2 | cytosol | 4.1.1.- | 1169379.3.4326_6.peg | -
2-Octaprenylphenol hydroxylase (anaerobic) | 2-Octaprenylphenol + 2 ATP + 3 H2O + NAD+ => 2-Octaprenyl-6-hydroxyphenol + 2 ADP + 3 H+ + NADH + 2 phosphate | cytosol | - | - | -
2 succinyl 6 hydroxy 2 4 cyclohexadiene 1 carboxylate synthase | 2-Oxoglutarate + H+ + Isochorismate <=> 2-Succinyl-6-hydroxy-2,4-cyclohexadiene-1-carboxylate + CO2 + Pyruvate | cytosol | 4.2.99.20, 2.2.1.9 | - | -
O-succinylbenzoate-CoA synthase | 2-Succinyl-6-hydroxy-2,4-cyclohexadiene-1-carboxylate => H2O + o-Succinylbenzoate | cytosol | 4.2.1.- | 1169379.3.2605.peg | -
o-succinylbenzoate-CoA ligase | ATP + CoA + o-Succinylbenzoate => AMP + Diphosphate + O-Succinylbenzoyl-CoA | cytosol | 6.2.1.26 | 1169379.3.2604.peg | -
1,4-dihydroxy-2-naphthoyl-CoA synthase | H+ + O-Succinylbenzoyl-CoA => 1,4-Dihydroxy-2-naphthoyl-CoA + H2O | cytosol | - | WII_RS01790 | -
1,4-dihydroxy-2-naphthoyl-CoA hydrolase | 1,4-Dihydroxy-2-naphthoyl-CoA + H2O => CoA + 1,4-Dihydroxy-2-naphthoate + H+ | cytosol | - | 1169379.3.1920.peg | -
naphthoate synthase | O-Succinylbenzoyl-CoA => CoA + 1,4-Dihydroxy-2-naphthoate | cytosol | 4.1.3.36 | 1169379.3.2606.peg | -
isochorismate synthase | chorismate <=> Isochorismate | cytosol | 5.4.99.6 | 1169379.3.2609.peg | -
2-succinyl-5-enolpyruvyl-6-hydroxy-3-cyclohexene-1-carboxylic-acid synthase | 2-Oxoglutarate + H+ + Isochorismate => 2-Succinyl-5-enolpyruvyl-6-hydroxy-3-cyclohexene-1-carboxylate + CO2 | cytosol | 2.2.1.9 | 1169379.3.2608.peg | -
2-succinyl-6-hydroxy-2,4-cyclohexadiene-1-carboxylate synthase | 2-Succinyl-5-enolpyruvyl-6-hydroxy-3-cyclohexene-1-carboxylate => 2-Succinyl-6-hydroxy-2,4-cyclohexadiene-1-carboxylate + Pyruvate | cytosol | 4.2.99.20 | 1169379.3.2607.peg | -